Arginine and proline metabolism in Achromobacter xylosoxidans
Subsystem of Achromobacter xylosoxidans GCA_008432465.1 (cristalzucsd/Achromobacter_xylosoxidans), a genome-scale metabolic model of Achromobacter xylosoxidans. It holds 35 reactions and 32 genes.
The model file names no subsystems; reactions are grouped by the subsystem or pathway that their identifiers have in BiGG, VMH, KEGG or MetaCyc, so a group may be only a fragment of its pathway.

1. Acetylornithine deacetylase (ACODA), EC 3.5.1.16, 3.5.1.14
   N2-Acetyl-L-ornithine + H2O => Acetate + Ornithine  (cytoplasm)
   Genes: G_QEQ20983__46__1 [QEQ20983.1] or G_QEQ21415__46__1 [QEQ21415.1]

2. Ornithine carbamoyltransferase (OCBT), EC 2.1.3.3
   Carbamoyl phosphate + Ornithine <=> L-Citrulline + H+ + Phosphate  (cytoplasm)
   Genes: G_QEQ22472__46__1 [QEQ22472.1]

3. Argininosuccinate synthase (ARGSS), EC 6.3.4.5
   L-Citrulline + L-Aspartate + ATP => H+ + N(omega)-(L-Arginino)succinate + Diphosphate + AMP  (cytoplasm)
   Genes: G_QEQ22466__46__1 [QEQ22466.1]

4. Argininosuccinate lyase (ARGSL), EC 4.3.2.1
   N(omega)-(L-Arginino)succinate <=> L-Arginine + Fumarate  (cytoplasm)
   Genes: G_QEQ22924__46__1 [QEQ22924.1] or G_QEQ25522__46__1 [QEQ25522.1]

5. Arginine decarboxylase (ARGDC), EC 4.1.1.19
   H+ + L-Arginine => Agmatine + CO2  (cytoplasm)
   Genes: G_QEQ25465__46__1 [QEQ25465.1]

6. Agmatinase (AGMT), EC 3.5.3.11
   H2O + Agmatine => Urea + Putrescine  (cytoplasm)
   Genes: G_QEQ21135__46__1 [QEQ21135.1]

7. Putrescine Transaminase (PTRCTA), EC 2.6.1.29, 2.6.1.82
   2-Oxoglutarate + Putrescine => 4-Aminobutanal + L-Glutamate  (cytoplasm)
   Genes: G_QEQ22473__46__1 [QEQ22473.1]

8. Aminobutyraldehyde dehydrogenase (ABUTD), EC 1.2.1.19, 1.2.1.3, 1.2.1.-
   4-Aminobutanal + NAD+ + H2O => 2 H+ + 4-Aminobutanoate + NADH  (cytoplasm)
   Genes: G_QEQ22529__46__1 [QEQ22529.1]

9. 4-aminobutyrate transaminase (ABTA), EC 2.6.1.19
   2-Oxoglutarate + 4-Aminobutanoate => L-Glutamate + Succinic semialdehyde  (cytoplasm)
   Genes: G_QEQ24551__46__1 [QEQ24551.1]

10. Acetylornithine transaminase (ACOTA), EC 2.6.1.11
   2-Oxoglutarate + N2-Acetyl-L-ornithine <=> N-Acetyl-L-glutamate 5-semialdehyde + L-Glutamate  (cytoplasm)
   Genes: G_QEQ20937__46__1 [QEQ20937.1] or G_QEQ22473__46__1 [QEQ22473.1]

11. N-acetyl-g-glutamyl-phosphate reductase (AGPR), EC 1.2.1.38
   N-Acetyl-L-glutamate 5-semialdehyde + Phosphate + NADP+ <=> H+ + NADPH + N-Acetyl-L-glutamyl 5-phosphate  (cytoplasm)
   Genes: G_QEQ21508__46__1 [QEQ21508.1] or G_QEQ23513__46__1 [QEQ23513.1] or G_QEQ23513__46__1 [QEQ23513.1]

12. N-acetylglutamate synthase (ACGS), EC 2.3.1.1
   Acetyl-CoA + L-Glutamate => H+ + N-Acetyl-L-glutamate + CoA  (cytoplasm)
   Genes: G_QEQ22493__46__1 [QEQ22493.1] or G_QEQ22493__46__1 [QEQ22493.1]

13. Acetylglutamate kinase (ACGK), EC 2.7.2.8
   ATP + N-Acetyl-L-glutamate => ADP + N-Acetyl-L-glutamyl 5-phosphate  (cytoplasm)
   Genes: G_QEQ25825__46__1 [QEQ25825.1]

14. Glutamate 5-kinase (GLU5K), EC 2.7.2.11
   ATP + L-Glutamate => ADP + L-Glutamate 5-phosphate  (cytoplasm)
   Genes: G_QEQ25749__46__1 [QEQ25749.1]

15. Glutamate-5-semialdehyde dehydrogenase (G5SD), EC 1.2.1.41
   H+ + NADPH + L-Glutamate 5-phosphate => Phosphate + NADP+ + L-Glutamate 5-semialdehyde  (cytoplasm)
   Genes: G_QEQ24865__46__1 [QEQ24865.1]

16. L-glutamate 5-semialdehyde dehydratase (spontaneous) (G5SADs)
   L-Glutamate 5-semialdehyde => H+ + 1-Pyrroline-5-carboxylate + H2O  (cytoplasm)
   Genes: none (spontaneous)

17. Pyrroline-5-carboxylate reductase (P5CR), EC 1.5.1.2
   2 H+ + 1-Pyrroline-5-carboxylate + NADPH => NADP+ + L-Proline  (cytoplasm)
   Genes: G_QEQ23285__46__1 [QEQ23285.1] or G_QEQ25635__46__1 [QEQ25635.1]

18. Proline dehydrogenase (q8) (PROD3)
   Ubiquinone-8 + L-Proline => H+ + Ubiquinol-8 + 1-Pyrroline-5-carboxylate  (cytoplasm)
   Genes: G_QEQ24179__46__1 [QEQ24179.1]

19. 1-pyrroline-5-carboxylate dehydrogenase (P5CD), EC 1.5.1.12, 1.2.1.88
   NAD+ + 1-Pyrroline-5-carboxylate + 2 H2O => H+ + L-Glutamate + NADH  (cytoplasm)
   Genes: G_QEQ24179__46__1 [QEQ24179.1]

20. Succinate-semialdehyde dehydrogenase (NAD) (SSALx), EC 1.2.1.16, 1.2.1.24
   NAD+ + H2O + Succinic semialdehyde => 2 H+ + Succinate + NADH  (cytoplasm)
   Genes: G_QEQ24552__46__1 [QEQ24552.1]

21. Succinate-semialdehyde dehydrogenase (NADP) (SSALy), EC 1.2.1.79, 1.2.1.16
   NADP+ + H2O + Succinic semialdehyde => 2 H+ + Succinate + NADPH  (cytoplasm)
   Genes: G_QEQ24552__46__1 [QEQ24552.1]

22. Gamma-hydroxybutyrate dehydrogenase (NADH) (GHBDHx), EC 1.1.1.61
   H+ + NADH + Succinic semialdehyde <=> Gamma-hydroxybutyrate + NAD+  (cytoplasm)
   Genes: G_QEQ23076__46__1 [QEQ23076.1]

23. Spermidine synthase (SPMS), EC 2.5.1.16
   S-Adenosylmethioninamine + Putrescine => H+ + 5-Methylthioadenosine + Spermidine  (cytoplasm)
   Genes: G_QEQ24818__46__1 [QEQ24818.1]

24. Spermidine acetyltransferase (SPMDAT1), EC 2.3.1.57
   Acetyl-CoA + Spermidine => H+ + N1-Acetylspermidine + CoA  (cytoplasm)
   Genes: G_QEQ22909__46__1 [QEQ22909.1]

25. Spermidine acetyltransferase (N8) (SPMDAT2), EC 2.6.1.29, 2.3.1.57
   Acetyl-CoA + Spermidine => H+ + N8-Acetylspermidine + CoA  (cytoplasm)
   Genes: G_QEQ22909__46__1 [QEQ22909.1]

26. Glutathionylspermidine synthetase (GSPMDS), EC 6.3.1.8, 6.3.1.9
   Reduced glutathione + ATP + Spermidine => H+ + ADP + Phosphate + Glutathionylspermidine  (cytoplasm)
   Genes: G_QEQ21363__46__1 [QEQ21363.1]

27. Glutathionylspermidine amidase (GSPMDA), EC 3.5.1.-, 3.5.1.78
   Glutathionylspermidine + H2O => Reduced glutathione + Spermidine  (cytoplasm)
   Genes: G_QEQ21363__46__1 [QEQ21363.1]

28. Ornithine Decarboxylase (ORNDC), EC 4.1.1.17
   H+ + Ornithine => Putrescine + CO2  (cytoplasm)
   Genes: G_QEQ25465__46__1 [QEQ25465.1]

29. Succinylornithine transaminase (SOTA), EC 2.6.1.81
   2-Oxoglutarate + N2-Succinyl-L-ornithine => N2-Succinyl-L-glutamate 5-semialdehyde + L-Glutamate  (cytoplasm)
   Genes: G_QEQ20937__46__1 [QEQ20937.1]

30. Succinylglutamic semialdehyde dehydrogenase (SGSAD), EC 1.2.1.71
   N2-Succinyl-L-glutamate 5-semialdehyde + NAD+ + H2O => 2 H+ + N2-Succinyl-L-glutamate + NADH  (cytoplasm)
   Genes: G_QEQ21172__46__1 [QEQ21172.1]

31. Carbamoyl-phosphate synthase (glutamine-hydrolysing) (CBPS), EC 6.3.5.5
   2 ATP + L-Glutamine + Bicarbonate + H2O => 2 H+ + 2 ADP + Phosphate + L-Glutamate + Carbamoyl phosphate  (cytoplasm)
   Genes: G_QEQ24955__46__1 [QEQ24955.1] and G_QEQ26435__46__1 [QEQ26435.1]

32. Arginine decarboxylase (ARGDCpp), EC 4.1.1.19
   H+ + L-Arginine => Agmatine + CO2  (periplasm)
   Genes: G_QEQ25465__46__1 [QEQ25465.1]

33. Aminopeptidase (pro-gly) (AMPTASEPG)
   L-Prolinylglycine + H2O => Glycine + L-Proline  (cytoplasm)
   Genes: G_QEQ22392__46__1 [QEQ22392.1] or G_QEQ22112__46__1 [QEQ22112.1]

34. Adenosylmethionine decarboxylase (ADMDC), EC 4.1.1.50
   H+ + S-Adenosyl-L-methionine => S-Adenosylmethioninamine + CO2  (cytoplasm)
   Genes: G_QEQ24814__46__1 [QEQ24814.1]

35. Aminopropylcadaverine synthase (APCS), EC 2.5.1.16
   1,5-Diaminopentane + S-Adenosylmethioninamine => H+ + 5-Methylthioadenosine + N-3-aminopropyl-1,5-diaminopentane  (cytoplasm)
   Genes: G_QEQ24818__46__1 [QEQ24818.1]

Genes: G_QEQ24865__46__1, G_QEQ22473__46__1, G_QEQ24551__46__1, G_QEQ24552__46__1, G_QEQ25465__46__1, G_QEQ21508__46__1, G_QEQ23513__46__1, G_QEQ24818__46__1, G_QEQ20983__46__1, G_QEQ21415__46__1, G_QEQ22909__46__1, G_QEQ22472__46__1, G_QEQ20937__46__1, G_QEQ21172__46__1, G_QEQ22924__46__1, G_QEQ25522__46__1, G_QEQ24955__46__1, G_QEQ26435__46__1, G_QEQ25825__46__1, G_QEQ22493__46__1, G_QEQ22392__46__1, G_QEQ22112__46__1, G_QEQ22466__46__1, G_QEQ25749__46__1, G_QEQ23076__46__1, G_QEQ23285__46__1, G_QEQ25635__46__1, G_QEQ22529__46__1, G_QEQ24179__46__1, G_QEQ24814__46__1, G_QEQ21363__46__1, G_QEQ21135__46__1